One subsystem of fwgem Ectocarpus sp6 SP, a genome-scale metabolic model of Ectocarpus: 4 reactions and 8 genes.

1. Protoporphyrin ferro-lyase
   protoheme + 2 H+ <=> protoporphyrin IX + Fe2+  (cytosol)
   Genes: (Ecto_sp6_S_contig4_11367_1) or (Ecto_sp6_S_contig25_7650_1)

2. Uroporphyrinogen-III carboxy-lyase
   uroporphyrinogen-III + 4 H+ => coproporphyrinogen III + 4 CO2  (cytosol)
   Genes: (Ecto_sp6_S_contig43_12220_1) or (Ecto_sp6_S_contig43_12217_1) or (Ecto_sp6_S_contig61_14930_1)

3. Coproporphyrinogen:oxygen oxidoreductase(decarboxylating)
   coproporphyrinogen III + dioxygen + 2 H+ => protoporphyrinogen IX + 2 CO2 + 2 H2O  (cytosol)
   Genes: (Ecto_sp6_S_contig142_3728_1) or (Ecto_sp6_S_contig35_10325_1)

4. Protoporphyrinogen-IX:oxygen oxidoreductase
   protoporphyrinogen IX + 3 dioxygen => protoporphyrin IX + 3 hydrogen peroxide  (cytosol)
   Genes: Ecto_sp6_S_contig42_12116_1

Genes: Ecto_sp6_S_contig4_11367_1, Ecto_sp6_S_contig25_7650_1, Ecto_sp6_S_contig42_12116_1, Ecto_sp6_S_contig142_3728_1, Ecto_sp6_S_contig35_10325_1, Ecto_sp6_S_contig43_12220_1, Ecto_sp6_S_contig43_12217_1, Ecto_sp6_S_contig61_14930_1

Subsystem: heme b biosynthesis I (aerobic)